Amino sugar and nucleotide sugar metabolism in Gardnerella vaginalis JCP8481B
Subsystem of 1261070.4 (emmamglass/bacterialvaginosis_interactions), a genome-scale metabolic model of Gardnerella vaginalis JCP8481B. It holds 8 reactions and 6 genes.
The model file names no subsystems; reactions are grouped by the subsystem or pathway that their identifiers have in BiGG, VMH, KEGG or MetaCyc, so a group may be only a fragment of its pathway.
Gene identifiers with a prefix, such as gva:HMPREF0424_1148, appear to be sequence matches in KEGG and can belong to other species.

reaction | equation | compartment | EC | gene rule | PMID
Phosphoglucosamine Mutase | D-Glucosamine phosphate <-> D-Glucosamine1-phosphate | cytosol | 5.4.2.10 | gva:HMPREF0424_1148 | -
Glucosamine-1-Phosphate N-Acetyltransferase | D-Glucosamine1-phosphate + Acetyl-CoA -> CoA + H+ + N-Acetyl-D-glucosamine1-phosphate | cytosol | 2.3.1.157 | gva:HMPREF0424_1013 | -
Udp-N-Acetylglucosamine Diphosphorylase | UTP + N-Acetyl-D-glucosamine1-phosphate <-> PPi + UDP-N-acetylglucosamine | cytosol | 2.7.7.23 | gva:HMPREF0424_1013 | -
Phosphoenolpyruvate:Udp-N-Acetyl-D-Glucosamine 1-Carboxyvinyl-Transferase | UDP-N-acetylglucosamine + Phosphoenolpyruvate -> UDP-N-acetylglucosamine enolpyruvate + Phosphate | cytosol | 2.5.1.7 | bcv:Bcav_3260 or gva:HMPREF0424_0206 | -
UDP-N-acetylmuramate:NADP+ oxidoreductase | UDP-MurNAc + NADP <-> NADPH + H+ + UDP-N-acetylglucosamine enolpyruvate | cytosol | 1.1.1.158, 1.3.1.98 | gva:HMPREF0424_0240 | -
UDP-N-acetylmuramate:NADP+ oxidoreductase | UDP-MurNAc + NAD <-> NADH + H+ + UDP-N-acetylglucosamine enolpyruvate | cytosol | 1.1.1.158, 1.3.1.98 | gva:HMPREF0424_0240 | -
UDP-N-acetyl-D-glucosamine 2-epimerase | UDP-N-acetylglucosamine <-> UDP-N-acetyl-D-mannosamine | cytosol | 5.1.3.14 | - | -
chitobiose N-acetylglucosaminohydrolase | Chitobiose + H2O <-> 2 N-Acetyl-beta-D-glucosamine | cytosol | 3.2.1.52 | rim:ROI_35740 | -

Genes: bcv:Bcav_3260, gva:HMPREF0424_0206, gva:HMPREF0424_1013, gva:HMPREF0424_1148, gva:HMPREF0424_0240, rim:ROI_35740